Fatty Acid Degradation in Halanaerobium praevalens DSM 2228
Subsystem of KBase model GCF_000165465.1, a genome-scale metabolic model of Halanaerobium praevalens DSM 2228. It holds 4 reactions and 7 genes.
The model file names no subsystems; reactions are grouped by the subsystem or pathway that their identifiers have in BiGG, VMH, KEGG or MetaCyc, so a group may be only a fragment of its pathway.

- NAD + (S)-3-Hydroxybutyryl-CoA <-> NADH + H+ + Acetoacetyl-CoA in the cytosol. (S)-3-Hydroxybutanoyl-CoA:NAD+ oxidoreductase (EC 1.1.1.211, 1.1.1.35), encoded by HPRAE_RS00585 and HPRAE_RS07925. KEGG R01975.
- 2 Acetyl-CoA <-> CoA + Acetoacetyl-CoA in the cytosol. Acetyl-CoA:acetyl-CoA C-acetyltransferase (EC 2.3.1.9), encoded by (HPRAE_RS07935 and HPRAE_RS00610) or (HPRAE_RS07935 and HPRAE_RS00610). KEGG R00238.
- (S)-3-Hydroxybutyryl-CoA <-> H2O + Crotonyl-CoA in the cytosol. (S)-3-Hydroxybutanoyl-CoA hydro-lyase (EC 4.2.1.-, 4.2.1.17, 4.2.1.55), encoded by HPRAE_RS07920 and HPRAE_RS00590 and HPRAE_RS10165. KEGG R03026.
- 8 NADH + 9 Acetyl-CoA + 7 H2O2 + 9 H+ -> 8 H2O + 8 NAD + 7 O2 + 8 CoA + Octadecenoyl-CoA in the cytosol. Fatty acid oxidation (double bond on odd num. carbon), peroxisomal, no gene assigned.